Pathway: Microbial metabolism in diverse environments - Yarrowia lipolytica (part 2 of 2)
KEGG pathway yli01120
Organism: Yarrowia lipolytica (Eukaryotes > Fungi > Ascomycetes > Dipodascomycetes)
Genes are placed on KEGG's reference pathway by orthology. The organism may not use every step.

## Further reactions
* Pyruvate <=> Acetyl-CoA. Pyruvate + CoA + NAD+ <=> Acetyl-CoA + CO2 + NADH + H+ (R00209, EC 1.2.1.104). Catalysed by pyruvate dehydrogenase E1 component subunit alpha: YALI2_E00645g (2908574), YALI0F20702g; pyruvate dehydrogenase E1 component subunit beta: YALI2_E01223g (2912771), YALI0E27005g; dihydrolipoyl dehydrogenase: YALI2_D00728g (2910150), YALI0D20768g; pyruvate dehydrogenase E2 component (dihydrolipoyllysine-residue acetyltransferase): YALI2_D00499g (2910880), YALI0D23683g.
* Succinate semialdehyde <=> Succinate. Succinate semialdehyde + NAD+ + H2O <=> Succinate + NADH + H+ (R00713, EC 1.2.1.16). Catalysed by succinate-semialdehyde dehydrogenase / glutarate-semialdehyde dehydrogenase: YALI2_E00748g, YALI0F26191g.
* Succinate semialdehyde <=> Succinate. Succinate semialdehyde + NADP+ + H2O <=> Succinate + NADPH + H+ (R00714, EC 1.2.1.16, 1.2.1.79). Catalysed by succinate-semialdehyde dehydrogenase / glutarate-semialdehyde dehydrogenase: YALI2_E00748g, YALI0F26191g.
* (S)-3-Hydroxybutanoyl-CoA <=> Acetoacetyl-CoA. (S)-3-Hydroxybutanoyl-CoA + NADP+ <=> Acetoacetyl-CoA + NADPH + H+ (R01976, EC 1.1.1.157). Catalysed by 3-hydroxybutyryl-CoA dehydrogenase: YALI2_C00160g, YALI0C08811g.
* L-Glutamate <=> L-Glutamine. 2 L-Glutamate + NAD+ <=> L-Glutamine + 2-Oxoglutarate + NADH + H+ (R00093, EC 1.4.1.14). Catalysed by glutamate synthase (NADH): YALI2_C00682g (2907005), YALI0B19998g.
* L-Glutamate <=> 2-Oxoglutarate. L-Glutamate + NAD+ + H2O <=> 2-Oxoglutarate + Ammonia + NADH + H+ (R00243, EC 1.4.1.2). Catalysed by glutamate dehydrogenase: YALI2_E01570g (2912559), YALI0E09603g.
* 2-Oxoglutarate <=> Succinyl-CoA. 2-Oxoglutarate + CoA + NAD+ <=> Succinyl-CoA + CO2 + NADH + H+ (R08549, EC 1.2.1.105). Catalysed by 2-oxoglutarate dehydrogenase E1 component: YALI2_F00445g (2912855), YALI0E33517g; dihydrolipoyl dehydrogenase: YALI2_D00728g, YALI0D20768g; 2-oxoglutarate dehydrogenase E2 component (dihydrolipoamide succinyltransferase): YALI2_E01424g (2911643), YALI0E16929g.
* L-Glutamate <=> 4-Aminobutanoate. L-Glutamate <=> 4-Aminobutanoate + CO2 (R00261, EC 4.1.1.15). Catalysed by glutamate decarboxylase: YALI2_F00165g (2908500), YALI2_B00475g (2909296), YALI0C16753g, YALI0F08415g.
* 4-Aminobutanoate <=> Succinate semialdehyde. 4-Aminobutanoate + 2-Oxoglutarate <=> Succinate semialdehyde + L-Glutamate (R01648, EC 2.6.1.19). Catalysed by 4-aminobutyrate aminotransferase / (S)-3-amino-2-methylpropionate transaminase: YALI2_E01398g (2911709), YALI0E18238g.
* L-Glutamate <=> L-Glutamyl-tRNA(Glu). tRNA(Glu) + L-Glutamate + ATP <=> L-Glutamyl-tRNA(Glu) + Diphosphate + AMP (R05578, EC 6.1.1.17). Catalysed by glutamyl-tRNA synthetase: YALI2_E01190g (2911615), YALI2_E00359g (2911691), YALI0E17919g, YALI0E28468g.
* 5-Aminolevulinate <=> Porphobilinogen. 2 5-Aminolevulinate <=> Porphobilinogen + 2 H2O (R00036, EC 4.2.1.24). Catalysed by porphobilinogen synthase: YALI2_E01103g (2908950), YALI0F20790g.
* Porphobilinogen <=> Hydroxymethylbilane. 4 Porphobilinogen + H2O <=> Hydroxymethylbilane + 4 Ammonia (R00084, EC 2.5.1.61). Catalysed by hydroxymethylbilane synthase: YALI2_E00975g (2908935), YALI0F26609g.
* Hydroxymethylbilane <=> Uroporphyrinogen III. Hydroxymethylbilane <=> Uroporphyrinogen III + H2O (R03165, EC 4.2.1.75). Catalysed by uroporphyrinogen-III synthase: YALI2_F00791g (2908703), YALI0F09449g.
* Uroporphyrinogen III <=> Precorrin 2. 2 S-Adenosyl-L-methionine + Uroporphyrinogen III <=> 2 S-Adenosyl-L-homocysteine + Precorrin 2 (R03194, EC 2.1.1.107). Catalysed by uroporphyrin-III C-methyltransferase: YALI2_A00671g (2905815), YALI0A01133g.
* Precorrin 2 <=> Sirohydrochlorin. Precorrin 2 + NAD+ <=> Sirohydrochlorin + NADH + H+ (R03947, EC 1.3.1.76). Catalysed by precorrin-2 dehydrogenase / sirohydrochlorin ferrochelatase: YALI2_E01532g (2912753), YALI0E11385g.
* Isocitrate <=> Glyoxylate. Isocitrate <=> Succinate + Glyoxylate (R00479, EC 4.1.3.1). Catalysed by isocitrate/methylisocitrate lyase: YALI2_E00865g (2908123), YALI2_B00186g (2909302), YALI0C16885g, YALI0F31999g.
* Isocitrate <=> 2-Oxoglutarate. Isocitrate + NAD+ <=> 2-Oxoglutarate + CO2 + NADH + H+ (R00709, EC 1.1.1.41). Catalysed by isocitrate dehydrogenase (NAD+): YALI2_D00119g (2910868), YALI2_E01655g (2912276), YALI0D06303g, YALI0E05137g.
* 3-Phospho-D-glycerate <=> 3-Phosphonooxypyruvate. 3-Phospho-D-glycerate + NAD+ <=> 3-Phosphonooxypyruvate + NADH + H+ (R01513, EC 1.1.1.95). Catalysed by D-3-phosphoglycerate dehydrogenase / 2-oxoglutarate reductase: YALI2_F00781g (2908991), YALI0F09966g.
* D-Ribose 5-phosphate <=> 5-Phospho-alpha-D-ribose 1-diphosphate. ATP + D-Ribose 5-phosphate <=> AMP + 5-Phospho-alpha-D-ribose 1-diphosphate (R01049, EC 2.7.6.1). Catalysed by ribose-phosphate pyrophosphokinase: YALI2_B00639g (2906609), YALI2_C00396g (2907402), YALI2_E01007g (2908465), YALI2_F00420g (2912651), YALI0B00836g, YALI0B13552g, YALI0E32351g, YALI0F25047g.
* Hydrogen sulfide + O-Acetyl-L-serine <=> Acetate + L-Cysteine. O-Acetyl-L-serine + Hydrogen sulfide <=> L-Cysteine + Acetate (R00897, EC 2.5.1.47). Catalysed by cysteine synthase: YALI2_F00279g (2908185), YALI2_E00178g (2912492), YALI0E08536g, YALI0F14047g; O-acetylhomoserine/O-acetylserine sulfhydrylase: YALI2_D00639g (2910781), YALI0D25168g.
* L-Serine <=> 5,10-Methylenetetrahydromethanopterin. L-Serine + 5,6,7,8-Tetrahydromethanopterin <=> 5,10-Methylenetetrahydromethanopterin + Glycine + H2O (R09099, EC 2.1.2.1). Catalysed by glycine hydroxymethyltransferase: YALI2_D00470g, YALI2_E01433g, YALI0D22484g, YALI0E16346g.
* 2-Phospho-D-glycerate <=> 3-Phospho-D-glycerate (R01518, EC 5.4.2.11). Catalysed by 2,3-bisphosphoglycerate-dependent phosphoglycerate mutase: YALI2_B00050g (2907141), YALI0B02728g.
* alpha-D-Glucose 6-phosphate <=> beta-D-Fructose 6-phosphate (R02740, EC 5.3.1.9). Catalysed by glucose-6-phosphate isomerase: YALI2_F00832g, YALI0F07711g.
* Phenylacetic acid <=> 2-Hydroxyphenylacetate. Phenylacetic acid + [Reduced NADPH---hemoprotein reductase] + Oxygen <=> 2-Hydroxyphenylacetate + [Oxidized NADPH---hemoprotein reductase] + H2O (R05487, EC 1.14.14.54). Catalysed by phenylacetate 2-hydroxylase: YALI2_F00069g (2907724), YALI0F03663g.
* 3-Fumarylpyruvate <=> Fumarate + Pyruvate. 3-Fumarylpyruvate + H2O <=> Fumarate + Pyruvate (R01085, EC 3.7.1.5). Catalysed by acylpyruvate hydrolase: YALI2_B00364g (2909625), YALI0C23122g.
* Formate <=> CO2. Formate + NAD+ <=> H+ + CO2 + NADH (R00519, EC 1.17.1.9). Catalysed by formate dehydrogenase: YALI2_A00192g (2906088), YALI2_C00683g (2907004), YALI2_C00629g (2907419), YALI2_E00807g (2908289), YALI2_F00313g (2908617), YALI2_F00700g (2908687), YALI2_C01037g (2909481), YALI2_B00520g (2910055), YALI2_E01473g (2911506), YALI2_E00315g (2911567), YALI2_E00930g (90949746), YALI0A12353g, YALI0B19976g, YALI0B22506g, YALI0C08074g, YALI0C14344g, YALI0E14256g, YALI0E15840g, YALI0F13937g, YALI0F15983g, YALI0F28765g.
* S-(Hydroxymethyl)glutathione <=> S-Formylglutathione. S-(Hydroxymethyl)glutathione + NAD+ <=> S-Formylglutathione + NADH + H+ (R06983, EC 1.1.1.284). Catalysed by S-(hydroxymethyl)glutathione dehydrogenase / alcohol dehydrogenase: YALI2_F00789g (2908970), YALI0F09603g.
* S-Formylglutathione <=> Formate. S-Formylglutathione + H2O <=> Formate + Glutathione (R00527, EC 3.1.2.12). Catalysed by S-formylglutathione hydrolase: YALI2_B00250g (2909881), YALI0C20405g.
* 5-Methyltetrahydrofolate <=> 5,10-Methylenetetrahydrofolate. 5-Methyltetrahydrofolate + NADP+ <=> 5,10-Methylenetetrahydrofolate + NADPH + H+ (R01224, EC 1.5.1.53). Catalysed by methylenetetrahydrofolate reductase (NADPH): YALI2_C00796g (2906737), YALI0B00572g, YALI0B14465g.
* D-Gluconic acid <=> 6-Phospho-D-gluconate. ATP + D-Gluconic acid <=> ADP + 6-Phospho-D-gluconate (R01737, EC 2.7.1.12). Catalysed by gluconokinase: YALI2_F00828g (2908382), YALI0F07821g.
* Urate <=> 5-Hydroxyisourate. Urate + Oxygen + H2O <=> 5-Hydroxyisourate + Hydrogen peroxide (R02106, EC 1.7.3.3). Catalysed by urate oxidase: YALI2_F00181g (2908329), YALI0F09251g.
* 5-Hydroxyisourate <=> 5-Hydroxy-2-oxo-4-ureido-2,5-dihydro-1H-imidazole-5-carboxylate. 5-Hydroxyisourate + H2O <=> 5-Hydroxy-2-oxo-4-ureido-2,5-dihydro-1H-imidazole-5-carboxylate (R06601, EC 3.5.2.17). Catalysed by 5-hydroxyisourate hydrolase: YALI2_E00688g (2908816), YALI0F22605g.
* (S)-Allantoin <=> Allantoate. (S)-Allantoin + H2O <=> Allantoate (R02425, EC 3.5.2.5). Catalysed by allantoinase: YALI2_E01054g (2908774), YALI0F23243g.
* Allantoate <=> (S)-Ureidoglycolate + Urea. Allantoate + H2O <=> (S)-Ureidoglycolate + Urea (R02422, EC 3.5.3.4). Catalysed by allantoicase: YALI2_D00767g (2911112), YALI0D18337g.
* Ammonia <=> L-Glutamine. ATP + L-Glutamate + Ammonia <=> ADP + Orthophosphate + L-Glutamine (R00253, EC 6.3.1.2). Catalysed by glutamine synthetase: YALI2_F00007g (2908248), YALI2_D00264g (2911272), YALI0D13024g, YALI0F00506g.
* 1,3,7-Trimethyluric acid <=> 3,6,8-Trimethylallantoin. 1,3,7-Trimethyluric acid + Oxygen + 2 H2O <=> 3,6,8-Trimethylallantoin + CO2 + Hydrogen peroxide (R07981, EC 1.7.3.3). Catalysed by urate oxidase: YALI2_F00181g, YALI0F09251g.
* Acrylic acid <=> Acrylamide. Acrylic acid + Ammonia <=> Acrylamide + H2O (R05551, EC 3.5.1.4). Catalysed by amidase: YALI2_D00700g (2910155), YALI2_F00471g (2912052), YALI2_E00238g (2912800), YALI0D00869g, YALI0D22110g, YALI0E11847g, YALI0E34771g.
* Sulfate <=> Adenylyl sulfate. ADP + Sulfate <=> Orthophosphate + Adenylyl sulfate (R00530, EC 2.7.7.5). Catalysed by sulfate adenylyltransferase (ADP) / ATP adenylyltransferase: YALI0F30349g.
* 3'-Phosphoadenylyl sulfate <=> Adenylyl sulfate. 3'-Phosphoadenylyl sulfate + H2O <=> Adenylyl sulfate + Orthophosphate (R00508, EC 3.1.3.7). Catalysed by 3'(2'), 5'-bisphosphate nucleotidase: YALI2_E00782g (2908229), YALI0F27665g.
* O-Succinyl-L-homoserine + Hydrogen sulfide <=> L-Homocysteine + Succinate (R01288, EC 2.5.1.48). Catalysed by cystathionine gamma-synthase: YALI2_D00783g (2911236), YALI0D17402g.
* Thiosulfate <=> Sulfite. Thiosulfate + Cyanide ion <=> Sulfite + Thiocyanate (R01931, EC 2.8.1.1). Catalysed by thiosulfate/3-mercaptopyruvate sulfurtransferase: YALI2_E01047g (2908766), YALI0F23551g.
* D-Glucose 1-phosphate <=> UDP-glucose. UTP + D-Glucose 1-phosphate <=> Diphosphate + UDP-glucose (R00289, EC 2.7.7.9). Catalysed by UTP--glucose-1-phosphate uridylyltransferase: YALI2_A00045g (2906446), YALI0A02310g.
* UDP-glucose <=> UDP-glucuronate. UDP-glucose + H2O + 2 NAD+ <=> UDP-glucuronate + 2 NADH + 2 H+ (R00286, EC 1.1.1.22). Catalysed by UDPglucose 6-dehydrogenase: YALI2_D01083g (2910522), YALI0D02321g.
* O-Phospho-L-serine <=> L-Serine. O-Phospho-L-serine + H2O <=> L-Serine + Orthophosphate (R00582, EC 3.1.3.3). Catalysed by phosphoserine phosphatase: YALI2_C00671g (2906633), YALI0B20438g.
* Ethanol <=> Acetaldehyde. Ethanol + NAD+ <=> Acetaldehyde + NADH + H+ (R00754, EC 1.1.1.1). Catalysed by S-(hydroxymethyl)glutathione dehydrogenase / alcohol dehydrogenase: YALI2_F00789g, YALI0F09603g; alcohol dehydrogenase, propanol-preferring: YALI2_A00240g (2905743), YALI2_A00254g (2906568), YALI2_D00627g (2911068), YALI2_E01410g (2912417), YALI2_E01608g (2912456), YALI2_E01768g (90949766), YALI0A15147g, YALI0A16379g, YALI0D25630g, YALI0E07766g, YALI0E17787g.
* D-Fructose 1-phosphate <=> Glycerone phosphate. D-Fructose 1-phosphate <=> Glycerone phosphate + D-Glyceraldehyde (R02568, EC 4.1.2.13). Catalysed by fructose-bisphosphate aldolase, class II: YALI2_E00516g, YALI0E26004g.
* alpha-D-Glucose <=> beta-D-Glucose (R01602, EC 5.1.3.3). Catalysed by aldose 1-epimerase: YALI2_C00181g (2909771), YALI0C09570g.
* beta-D-Glucose <=> beta-D-Glucose 6-phosphate. ATP + beta-D-Glucose <=> ADP + beta-D-Glucose 6-phosphate (R01600, EC 2.7.1.1). Catalysed by hexokinase: YALI2_E00408g (2911808), YALI2_E00309g (2912006), YALI0B22308g, YALI0E15488g, YALI0E20207g.
* alpha-D-Glucose <=> alpha-D-Glucose 6-phosphate. ATP + alpha-D-Glucose <=> ADP + alpha-D-Glucose 6-phosphate (R01786, EC 2.7.1.1). Catalysed by hexokinase: YALI2_E00408g, YALI2_E00309g, YALI0B22308g, YALI0E15488g, YALI0E20207g.
* D-Glucose 1-phosphate <=> alpha-D-Glucose 6-phosphate (R00959, EC 5.4.2.2). Catalysed by phosphoglucomutase: YALI2_E01722g (2912080), YALI2_E01719g (2912087), YALI0E02090g, YALI0E02244g.
* Pyridoxine <=> Pyridoxal. Pyridoxine + NADP+ <=> Pyridoxal + NADPH + H+ (R01708, EC 1.1.1.65). Catalysed by pyridoxine 4-dehydrogenase: YALI2_F00033g (2908144), YALI0F02013g.
* Pyridoxamine <=> Pyridoxal. Pyridoxamine + H2O + Oxygen <=> Pyridoxal + Ammonia + Hydrogen peroxide (R01710, EC 1.4.3.5). Catalysed by pyridoxamine 5'-phosphate oxidase: YALI2_B00085g (2907251), YALI2_D00832g (2910236), YALI0B04356g, YALI0D14322g.
* Pyridoxine <=> Pyridoxal. Pyridoxine + Oxygen <=> Pyridoxal + Hydrogen peroxide (R01711, EC 1.4.3.5). Catalysed by pyridoxamine 5'-phosphate oxidase: YALI2_B00085g, YALI2_D00832g, YALI0B04356g, YALI0D14322g.
* L-Homoserine <=> O-Phospho-L-homoserine. ATP + L-Homoserine <=> ADP + O-Phospho-L-homoserine (R01771, EC 2.7.1.39). Catalysed by homoserine kinase: YALI2_F00268g (2907881), YALI0F13453g.
* O-Phospho-L-homoserine <=> L-Threonine. O-Phospho-L-homoserine + H2O <=> L-Threonine + Orthophosphate (R01466, EC 4.2.3.1). Catalysed by threonine synthase: YALI2_E01055g (2908784), YALI0F23221g.
* L-Threonine <=> Glycine. L-Threonine <=> Glycine + Acetaldehyde (R00751, EC 4.1.2.48). Catalysed by threonine aldolase: YALI2_A00341g (2906427), YALI0A21417g.
* L-Homoserine <=> L-Aspartate 4-semialdehyde. L-Homoserine + NAD+ <=> L-Aspartate 4-semialdehyde + NADH + H+ (R01773, EC 1.1.1.3). Catalysed by homoserine dehydrogenase: YALI2_D01103g (2910416), YALI0D01089g.
* L-Homoserine <=> L-Aspartate 4-semialdehyde. L-Homoserine + NADP+ <=> L-Aspartate 4-semialdehyde + NADPH + H+ (R01775, EC 1.1.1.3). Catalysed by homoserine dehydrogenase: YALI2_D01103g, YALI0D01089g.
* L-Homoserine <=> O-Succinyl-L-homoserine. Succinyl-CoA + L-Homoserine <=> CoA + O-Succinyl-L-homoserine (R01777, EC 2.3.1.46). Catalysed by homoserine O-acetyltransferase/O-succinyltransferase: YALI2_E01747g (2912900), YALI0E00836g.
* 2-Dehydro-3-deoxy-L-rhamnonate <=> (S)-Lactaldehyde. 2-Dehydro-3-deoxy-L-rhamnonate <=> (S)-Lactaldehyde + Pyruvate (R02261, EC 4.1.2.53). Catalysed by 2-keto-3-deoxy-L-rhamnonate aldolase: YALI2_C00616g (2906980), YALI0B23100g.
* 4-Nitrophenyl phosphate <=> 4-Nitrophenol. 4-Nitrophenyl phosphate + H2O <=> 4-Nitrophenol + Orthophosphate (R03024, EC 3.1.3.41). Catalysed by 4-nitrophenyl phosphatase: YALI2_E01181g (2911868).
* D-Allose 6-phosphate <=> D-Allulose 6-phosphate (R09030, EC 5.3.1.6). Catalysed by ribose 5-phosphate isomerase B: YALI2_F00027g, YALI0F01628g.
* 3-Hydroxy-3-(4-methylpent-3-en-1-yl)glutaryl-CoA <=> 7-Methyl-3-oxo-6-octenoyl-CoA. 3-Hydroxy-3-(4-methylpent-3-en-1-yl)glutaryl-CoA <=> 7-Methyl-3-oxo-6-octenoyl-CoA + Acetate (R08090, EC 4.1.3.4). Catalysed by hydroxymethylglutaryl-CoA lyase: YALI2_C00628g (2907421), YALI0B22550g.
* O-Phospho-L-serine <=> 3-Phosphonooxypyruvate. O-Phospho-L-serine + 2-Oxoglutarate <=> 3-Phosphonooxypyruvate + L-Glutamate (R04173, EC 2.6.1.52). Catalysed by phosphoserine aminotransferase: YALI2_F00856g (2908388), YALI0F06468g.
* Chloroacetaldehyde <=> Chloroacetic acid. Chloroacetaldehyde + NAD+ + H2O <=> Chloroacetic acid + NADH + H+ (R05286, EC 1.2.1.3). Catalysed by aldehyde dehydrogenase (NAD+): YALI2_A00423g, YALI2_B00020g, YALI2_E01038g, YALI2_F00086g, YALI2_C01148g, YALI2_D00150g, YALI2_E00008g, YALI2_D00619g, YALI0A17875g, YALI0B01298g, YALI0C03025g, YALI0D07942g, YALI0E00264g, YALI0F04444g, YALI0F23793g.
* trans-3-Chloro-2-propene-1-ol <=> trans-3-Chloroallyl aldehyde. trans-3-Chloro-2-propene-1-ol + NAD+ <=> trans-3-Chloroallyl aldehyde + NADH + H+ (R05233, EC 1.1.1.1). Catalysed by S-(hydroxymethyl)glutathione dehydrogenase / alcohol dehydrogenase: YALI2_F00789g, YALI0F09603g; alcohol dehydrogenase, propanol-preferring: YALI2_A00240g, YALI2_A00254g, YALI2_D00627g, YALI2_E01410g, YALI2_E01608g, YALI2_E01768g, YALI0A15147g, YALI0A16379g, YALI0D25630g, YALI0E07766g, YALI0E17787g.
* trans-3-Chloroallyl aldehyde <=> trans-3-Chloroacrylic acid. trans-3-Chloroallyl aldehyde + H2O <=> trans-3-Chloroacrylic acid + 2 H+ (R05237, EC 1.2.1.3). Catalysed by aldehyde dehydrogenase (NAD+): YALI2_A00423g, YALI2_B00020g, YALI2_E01038g, YALI2_F00086g, YALI2_C01148g, YALI2_D00150g, YALI2_E00008g, YALI2_D00619g, YALI0A17875g, YALI0B01298g, YALI0C03025g, YALI0D07942g, YALI0E00264g, YALI0F04444g, YALI0F23793g.
* cis-3-Chloro-2-propene-1-ol <=> cis-3-Chloroallyl aldehyde. cis-3-Chloro-2-propene-1-ol + NAD+ <=> cis-3-Chloroallyl aldehyde + NADH + H+ (R05234, EC 1.1.1.1). Catalysed by S-(hydroxymethyl)glutathione dehydrogenase / alcohol dehydrogenase: YALI2_F00789g, YALI0F09603g; alcohol dehydrogenase, propanol-preferring: YALI2_A00240g, YALI2_A00254g, YALI2_D00627g, YALI2_E01410g, YALI2_E01608g, YALI2_E01768g, YALI0A15147g, YALI0A16379g, YALI0D25630g, YALI0E07766g, YALI0E17787g.
* cis-3-Chloroallyl aldehyde <=> cis-3-Chloroacrylic acid. cis-3-Chloroallyl aldehyde + H2O <=> cis-3-Chloroacrylic acid + 2 H+ (R05238, EC 1.2.1.3). Catalysed by aldehyde dehydrogenase (NAD+): YALI2_A00423g, YALI2_B00020g, YALI2_E01038g, YALI2_F00086g, YALI2_C01148g, YALI2_D00150g, YALI2_E00008g, YALI2_D00619g, YALI0A17875g, YALI0B01298g, YALI0C03025g, YALI0D07942g, YALI0E00264g, YALI0F04444g, YALI0F23793g.
* Urea-1-carboxylate <=> CO2. Urea-1-carboxylate + H2O <=> 2 CO2 + 2 Ammonia (R00005, EC 3.5.1.54). Catalysed by urea carboxylase / allophanate hydrolase: YALI0E07271g, YALI0E35156g.
* 1-Hydroxymethylnaphthalene <=> 1-Naphthaldehyde. 1-Hydroxymethylnaphthalene + NAD+ <=> 1-Naphthaldehyde + NADH + H+ (R06917, EC 1.1.1.1). Catalysed by S-(hydroxymethyl)glutathione dehydrogenase / alcohol dehydrogenase: YALI2_F00789g, YALI0F09603g; alcohol dehydrogenase, propanol-preferring: YALI2_A00240g, YALI2_A00254g, YALI2_D00627g, YALI2_E01410g, YALI2_E01608g, YALI2_E01768g, YALI0A15147g, YALI0A16379g, YALI0D25630g, YALI0E07766g, YALI0E17787g.
* (2-Naphthyl)methanol <=> 2-Naphthaldehyde. (2-Naphthyl)methanol + NAD+ <=> 2-Naphthaldehyde + NADH + H+ (R06927, EC 1.1.1.1). Catalysed by S-(hydroxymethyl)glutathione dehydrogenase / alcohol dehydrogenase: YALI2_F00789g, YALI0F09603g; alcohol dehydrogenase, propanol-preferring: YALI2_A00240g, YALI2_A00254g, YALI2_D00627g, YALI2_E01410g, YALI2_E01608g, YALI2_E01768g, YALI0A15147g, YALI0A16379g, YALI0D25630g, YALI0E07766g, YALI0E17787g.
* 2-Phenylacetamide <=> Phenylacetic acid. 2-Phenylacetamide + H2O <=> Phenylacetic acid + Ammonia (R02540, EC 3.5.1.4). Catalysed by amidase: YALI2_D00700g, YALI2_F00471g, YALI2_E00238g, YALI0D00869g, YALI0D22110g, YALI0E11847g, YALI0E34771g.
* Benzamide <=> Benzoate. Benzamide + H2O <=> Benzoate + Ammonia (R05590, EC 3.5.1.4). Catalysed by amidase: YALI2_D00700g, YALI2_F00471g, YALI2_E00238g, YALI0D00869g, YALI0D22110g, YALI0E11847g, YALI0E34771g.
* (R)-Lactate <=> Methylglyoxal. (R)-Lactate <=> Methylglyoxal + H2O (R09796, EC 4.2.1.130). Catalysed by D-lactate dehydratase: YALI2_F00992g (2908242), YALI2_B00387g (2909815), YALI0C22000g, YALI0F00682g.

## Other genes on the map
* YALI0B00462g: YALI0B00462p [K01796; EC 5.1.99.4]

## Modules complete in this genome
* Pentose phosphate pathway (Pentose phosphate cycle) (M00004)
* Pentose phosphate pathway, oxidative phase, glucose-6P => ribulose-5P (M00006)
* Pentose phosphate pathway, non-oxidative phase, fructose-6P => ribose-5P (M00007)
* Assimilatory sulfate reduction, sulfate => H2S (M00176)
